Pathway: Metabolic pathways - Nocardia asteroides (part 9 of 9)
KEGG pathway nad01100
Organism: Nocardia asteroides (Prokaryotes > Bacteria > Actinomycetota > Nocardia)
Genes are placed on KEGG's reference pathway by orthology. The organism may not use every step.

## Further reactions
  Ethanolamine <=> Acetaldehyde. Ethanolamine <=> Acetaldehyde + Ammonia (R00749, EC 4.3.1.7). Catalysed by ethanolamine ammonia-lyase large subunit: eutB (NCTC11293_06170); ethanolamine ammonia-lyase small subunit: eutC (NCTC11293_06171).
  CDP-diacylglycerol <=> Phosphatidylglycerophosphate. CDP-diacylglycerol + sn-Glycerol 3-phosphate <=> CMP + Phosphatidylglycerophosphate (R01801, EC 2.7.8.5). Catalysed by CDP-diacylglycerol---glycerol-3-phosphate 3-phosphatidyltransferase: pgsA (NCTC11293_05071), pgsA2_2 (NCTC11293_05215).
  CDP-diacylglycerol + Phosphatidylglycerol <=> Cardiolipin. Phosphatidylglycerol + CDP-diacylglycerol <=> Cardiolipin + CMP (R02030, EC 2.7.8.41). Catalysed by cardiolipin synthase (CMP-forming): pgsA2_1 (NCTC11293_03723).
  D-Glucose 6-phosphate <=> D-Glucose. ATP + D-Glucose <=> ADP + D-Glucose 6-phosphate (R00299, EC 2.7.1.2). Catalysed by glucokinase: nanK, glkA.
  D-Glucose 6-phosphate <=> D-Fructose 6-phosphate (R00771, EC 5.3.1.9). Catalysed by glucose-6-phosphate isomerase: pgi.
  D-Glucose 6-phosphate <=> 1D-myo-Inositol 3-phosphate (R07324, EC 5.5.1.4). Catalysed by myo-inositol-1-phosphate synthase: ino1 (NCTC11293_00609).
  Glutathione <=> Cys-Gly. Glutathione + H2O <=> Cys-Gly + L-Glutamate (R00494, EC 3.4.19.13). Catalysed by gamma-glutamyltranspeptidase / glutathione hydrolase: ggt (NCTC11293_04929).
  Cys-Gly <=> Glycine + L-Cysteine. Cys-Gly + H2O <=> L-Cysteine + Glycine (R00899, EC 3.4.11.1, 3.4.11.2). Catalysed by leucyl aminopeptidase: pepA (NCTC11293_02724); aminopeptidase N: pepN_3 (NCTC11293_02290), pepN_4 (NCTC11293_04105).
  Glutathione <=> (5-L-Glutamyl)-L-amino acid. Glutathione + L-Amino acid <=> Cys-Gly + (5-L-Glutamyl)-L-amino acid (R01262, EC 2.3.2.2). Catalysed by gamma-glutamyltranspeptidase / glutathione hydrolase: ggt.
  R-S-Glutathione <=> R-S-Cysteinylglycine. R-S-Glutathione + H2O <=> R-S-Cysteinylglycine + L-Glutamate (R03916, EC 2.3.2.2). Catalysed by gamma-glutamyltranspeptidase / glutathione hydrolase: ggt.
  R-S-Cysteinylglycine <=> S-Substituted L-cysteine. R-S-Cysteinylglycine + H2O <=> S-Substituted L-cysteine + Glycine (R04951, EC 3.4.11.1, 3.4.11.2). Catalysed by leucyl aminopeptidase: pepA; aminopeptidase N: pepN_3, pepN_4.
  Glutathione disulfide <=> Glutathione. Hydrogen peroxide + 2 Glutathione <=> Glutathione disulfide + 2 H2O (R00274, EC 1.11.1.9). Catalysed by glutathione peroxidase: bsaA (NCTC11293_03871).
  Nitroalkane <=> Nitrite. Ethylnitronate + Oxygen + Reduced FMN <=> Acetaldehyde + Nitrite + FMN + H2O (R00025, EC 1.13.12.16). Catalysed by nitronate monooxygenase: NCTC11293_01526, NCTC11293_02639, NCTC11293_03743.
  Peptide <=> L-Proline. Peptide + H2O <=> L-Proline + Peptide (R00135, EC 3.4.11.5). Catalysed by proline iminopeptidase: pip_1 (NCTC11293_02610), pip_2 (NCTC11293_06217).
  4-Hydroxy-2-oxoglutarate <=> Glyoxylate. 4-Hydroxy-2-oxoglutarate <=> Pyruvate + Glyoxylate (R00470, EC 4.1.3.42). Catalysed by 2-dehydro-3-deoxyphosphogluconate aldolase / (4S)-4-hydroxy-2-oxoglutarate aldolase: eda.
  Nitrile <=> Ammonia. Nitrile + 2 H2O <=> Carboxylate + Ammonia (R00540, EC 3.5.5.1). Catalysed by nitrilase: NCTC11293_01652, NCTC11293_03373.
  L-Asparagine <=> L-Aspartate. ATP + L-Aspartate + L-Glutamine + H2O <=> AMP + Diphosphate + L-Asparagine + L-Glutamate (R00578, EC 6.3.5.4). Catalysed by asparagine synthase (glutamine-hydrolysing): asnB (NCTC11293_02754), asnO_1 (NCTC11293_05543).
  ITP <=> IDP. ITP + H2O <=> IDP + Orthophosphate (R00719, EC 3.6.1.73). Catalysed by inosine/xanthosine triphosphatase: NCTC11293_00114.
  ITP <=> IMP. ITP + H2O <=> IMP + Diphosphate (R00720, EC 3.6.1.66). Catalysed by XTP/dITP diphosphohydrolase: rdgB; nucleoside triphosphate diphosphatase: mazG.
  ITP <=> IDP. ATP + IDP <=> ADP + ITP (R00722, EC 2.7.4.6). Catalysed by nucleoside-diphosphate kinase: ndkA.
  Ethanol <=> Acetaldehyde. Ethanol + NADP+ <=> Acetaldehyde + NADPH + H+ (R00746, EC 1.1.1.2). Catalysed by alcohol dehydrogenase (NADP+): adhC (NCTC11293_00158).
  Ethanol <=> Acetaldehyde. Ethanol + NAD+ <=> Acetaldehyde + NADH + H+ (R00754, EC 1.1.1.1). Catalysed by alcohol dehydrogenase: NCTC11293_05233; S-(hydroxymethyl)glutathione dehydrogenase / alcohol dehydrogenase: frmA, NCTC11293_03482, flhA; alcohol dehydrogenase, propanol-preferring: adh_1, adh_2, adhT_2.
  Dolichyl phosphate D-mannose <=> GDP-mannose + Dolichyl phosphate. GDP-mannose + Dolichyl phosphate <=> GDP + Dolichyl phosphate D-mannose (R01009, EC 2.4.1.83). Catalysed by dolichol-phosphate mannosyltransferase: arnC_1 (NCTC11293_01406).
  D-Ribose <=> D-Ribose 5-phosphate. ATP + D-Ribose <=> ADP + D-Ribose 5-phosphate (R01051, EC 2.7.1.15). Catalysed by ribokinase: rbsK_1 (NCTC11293_02356), rbsK_2 (NCTC11293_04039).
  Butanal <=> Butanoyl-CoA. Butanal + CoA + NAD+ <=> Butanoyl-CoA + NADH + H+ (R01172, EC 1.2.1.10). Catalysed by acetaldehyde dehydrogenase: bphJ_1, mhpF, bphJ_2.
  O-Acetyl-L-homoserine <=> L-Homocysteine. O-Acetyl-L-homoserine + Hydrogen sulfide <=> L-Homocysteine + Acetate (R01287, EC 2.5.1.49). Catalysed by O-acetylhomoserine (thiol)-lyase: mdeA.
  Cob(I)alamin <=> Cobamide coenzyme. ATP + Cob(I)alamin <=> Triphosphate + Cobamide coenzyme (R01492, EC 2.5.1.17). Catalysed by cob(I)alamin adenosyltransferase: NCTC11293_01953; cob(I)alamin adenosyltransferase: btuR.
  Deoxycytidine <=> dCMP. dCMP + H2O <=> Deoxycytidine + Orthophosphate (R01664, EC 3.1.3.5). Catalysed by 5'-nucleotidase: nagD.
  Pyridoxal <=> Pyridoxine. Pyridoxine + NADP+ <=> Pyridoxal + NADPH + H+ (R01708, EC 1.1.1.65). Catalysed by pyridoxine 4-dehydrogenase: ydbC (NCTC11293_05302).
  Pyridoxal <=> Pyridoxamine. Pyridoxamine + H2O + Oxygen <=> Pyridoxal + Ammonia + Hydrogen peroxide (R01710, EC 1.4.3.5). Catalysed by pyridoxamine 5'-phosphate oxidase: pdxH.
  Pyridoxal <=> Pyridoxine. Pyridoxine + Oxygen <=> Pyridoxal + Hydrogen peroxide (R01711, EC 1.4.3.5). Catalysed by pyridoxamine 5'-phosphate oxidase: pdxH.
  (R)-S-Lactoylglutathione <=> (R)-Lactate. (R)-S-Lactoylglutathione + H2O <=> Glutathione + (R)-Lactate (R01736, EC 3.1.2.6). Catalysed by hydroxyacylglutathione hydrolase: NCTC11293_03787.
  O-Acetyl-L-homoserine <=> L-Homoserine. Acetyl-CoA + L-Homoserine <=> CoA + O-Acetyl-L-homoserine (R01776, EC 2.3.1.31). Catalysed by homoserine O-acetyltransferase/O-succinyltransferase: metX.
  O-Acetyl-L-homoserine <=> L-Homocysteine. O-Acetyl-L-homoserine + Thiosulfate + Thioredoxin + H+ <=> L-Homocysteine + Sulfite + Thioredoxin disulfide + Acetate (R02026). Catalysed by cystathionine gamma-synthase: metB; O-acetylhomoserine (thiol)-lyase: mdeA.
  Imidazole-4-acetaldehyde <=> Imidazole-4-acetate. Imidazole-4-acetaldehyde + NAD+ + H2O <=> Imidazole-4-acetate + NADH + H+ (R04065, EC 1.2.1.3). Catalysed by aldehyde dehydrogenase (NAD+): NCTC11293_00527, NCTC11293_04149, NCTC11293_06310.
  N-Methylhistamine <=> Methylimidazole acetaldehyde. N-Methylhistamine + H2O + Oxygen <=> Methylimidazole acetaldehyde + Ammonia + Hydrogen peroxide (R04674, EC 1.4.3.4). Catalysed by monoamine oxidase: puo_1, puo_2.
  Nicotinamide-beta-riboside <=> Nicotinamide. Nicotinamide-beta-riboside + Orthophosphate <=> Nicotinamide + alpha-D-Ribose 1-phosphate (R02294, EC 2.4.2.1). Catalysed by purine-nucleoside phosphorylase: punA.
  Nicotinamide-beta-riboside <=> Nicotinamide D-ribonucleotide. Nicotinamide D-ribonucleotide + H2O <=> Nicotinamide-beta-riboside + Orthophosphate (R02323, EC 3.1.3.5). Catalysed by 5'-nucleotidase: nagD.
  Nicotinamide D-ribonucleotide <=> NAD+. NAD+ + H2O <=> AMP + Nicotinamide D-ribonucleotide (R00103, EC 3.6.1.22, 3.6.1.9). Catalysed by NAD+ diphosphatase: nudC; nucleoside triphosphate diphosphatase: mazG.
  Nicotinamide D-ribonucleotide <=> NAD+. ATP + Nicotinamide D-ribonucleotide <=> Diphosphate + NAD+ (R00137, EC 2.7.7.18). Catalysed by nicotinate-nucleotide adenylyltransferase: nadD.
  Nicotinamide D-ribonucleotide <=> Nicotinate D-ribonucleotide. Nicotinamide D-ribonucleotide + H2O <=> Nicotinate D-ribonucleotide + Ammonia (R02322, EC 3.5.1.42). Catalysed by nicotinamide-nucleotide amidase: NCTC11293_02070, ygaD (NCTC11293_05214).
  Deoxycytidine <=> Deoxyuridine. Deoxycytidine + H2O <=> Deoxyuridine + Ammonia (R02485, EC 3.5.4.5). Catalysed by cytidine deaminase: cdd.
  Deoxyuridine <=> dUMP. dUMP + H2O <=> Deoxyuridine + Orthophosphate (R02102, EC 3.1.3.5). Catalysed by 5'-nucleotidase: nagD.
  Deoxyuridine <=> Uracil. Deoxyuridine + Orthophosphate <=> Uracil + 2-Deoxy-D-ribose 1-phosphate (R02484, EC 2.4.2.4, 2.4.2.1). Catalysed by thymidine phosphorylase: pdp; purine-nucleoside phosphorylase: punA.
  beta-D-Fructose 6-phosphate <=> alpha-D-Glucose 6-phosphate. alpha-D-Glucose 6-phosphate <=> beta-D-Fructose 6-phosphate (R02740, EC 5.3.1.9). Catalysed by glucose-6-phosphate isomerase: pgi.
  2-Deoxy-D-ribose 5-phosphate <=> D-Glyceraldehyde 3-phosphate. 2-Deoxy-D-ribose 5-phosphate <=> D-Glyceraldehyde 3-phosphate + Acetaldehyde (R01066, EC 4.1.2.4). Catalysed by deoxyribose-phosphate aldolase: deoC (NCTC11293_00138).
  2-Deoxy-D-ribose 5-phosphate <=> Deoxyribose. 2-Deoxy-D-ribose 5-phosphate + ADP <=> Deoxyribose + ATP (R02750, EC 2.7.1.15). Catalysed by ribokinase: rbsK_1, rbsK_2.
  3-Oxoacyl-[acyl-carrier protein] <=> (3R)-3-Hydroxyacyl-[acyl-carrier protein]. (3R)-3-Hydroxyacyl-[acyl-carrier protein] + NADP+ <=> 3-Oxoacyl-[acyl-carrier protein] + NADPH + H+ (R02767, EC 1.1.1.100). Catalysed by 3-oxoacyl-[acyl-carrier protein] reductase: fabG_1, lvr_1, fabG_8, fabG_12, fabG_15, fabG_18, fabG_19, fabG_21.
  UDP-N-acetylmuramoyl-L-alanine <=> UDP-N-acetylmuramoyl-L-alanyl-D-glutamate. ATP + UDP-N-acetylmuramoyl-L-alanine + D-Glutamate <=> ADP + Orthophosphate + UDP-N-acetylmuramoyl-L-alanyl-D-glutamate (R02783, EC 6.3.2.9). Catalysed by UDP-N-acetylmuramoylalanine--D-glutamate ligase: murD (NCTC11293_02816).
  UDP-N-acetylmuramoyl-L-alanyl-gamma-D-glutamyl-L-lysine <=> UDPMurNAc(oyl-L-Ala-D-gamma-Glu-L-Lys-D-Ala-D-Ala). ATP + UDP-N-acetylmuramoyl-L-alanyl-gamma-D-glutamyl-L-lysine + D-Alanyl-D-alanine <=> ADP + Orthophosphate + UDPMurNAc(oyl-L-Ala-D-gamma-Glu-L-Lys-D-Ala-D-Ala) (R04573, EC 6.3.2.10). Catalysed by UDP-N-acetylmuramoyl-tripeptide--D-alanyl-D-alanine ligase: murF.
  UDPMurNAc(oyl-L-Ala-D-gamma-Glu-L-Lys-D-Ala-D-Ala) <=> MurAc(oyl-L-Ala-D-gamma-Glu-L-Lys-D-Ala-D-Ala)-diphospho-undecaprenol. UDPMurNAc(oyl-L-Ala-D-gamma-Glu-L-Lys-D-Ala-D-Ala) + di-trans,poly-cis-Undecaprenyl phosphate <=> UMP + MurAc(oyl-L-Ala-D-gamma-Glu-L-Lys-D-Ala-D-Ala)-diphospho-undecaprenol (R05629, EC 2.7.8.13). Catalysed by phospho-N-acetylmuramoyl-pentapeptide-transferase: mraY_1, mraY_2.
  MurAc(oyl-L-Ala-D-gamma-Glu-L-Lys-D-Ala-D-Ala)-diphospho-undecaprenol <=> Undecaprenyl-diphospho-N-acetylmuramoyl-(N-acetylglucosamine)-L-alanyl-gamma-D-glutamyl-L-lysyl-D-alanyl-D-alanine. MurAc(oyl-L-Ala-D-gamma-Glu-L-Lys-D-Ala-D-Ala)-diphospho-undecaprenol + UDP-N-acetyl-alpha-D-glucosamine <=> Undecaprenyl-diphospho-N-acetylmuramoyl-(N-acetylglucosamine)-L-alanyl-gamma-D-glutamyl-L-lysyl-D-alanyl-D-alanine + UDP (R05662, EC 2.4.1.227). Catalysed by UDP-N-acetylglucosamine--N-acetylmuramyl-(pentapeptide) pyrophosphoryl-undecaprenol N-acetylglucosamine transferase: murG, NCTC11293_03437.
  Undecaprenyl-diphospho-N-acetylmuramoyl-(N-acetylglucosamine)-L-alanyl-gamma-D-glutamyl-L-lysyl-D-alanyl-D-alanine <=> Undecaprenyl-diphospho-N-acetylmuramoyl-(N-acetylglucosamine)-L-alanyl-D-isoglutaminyl-L-lysyl-D-alanyl-D-alanine. ATP + Undecaprenyl-diphospho-N-acetylmuramoyl-(N-acetylglucosamine)-L-alanyl-gamma-D-glutamyl-L-lysyl-D-alanyl-D-alanine + Ammonia <=> ADP + Orthophosphate + Undecaprenyl-diphospho-N-acetylmuramoyl-(N-acetylglucosamine)-L-alanyl-D-isoglutaminyl-L-lysyl-D-alanyl-D-alanine (R05030, EC 6.3.5.13). Catalysed by lipid II isoglutaminyl synthase (glutamine-hydrolysing): NCTC11293_01050; lipid II isoglutaminyl synthase (glutamine-hydrolysing): NCTC11293_01051.
  XTP <=> Xanthosine 5'-phosphate. XTP + H2O <=> Xanthosine 5'-phosphate + Diphosphate (R02720, EC 3.6.1.66). Catalysed by XTP/dITP diphosphohydrolase: rdgB.
  5-Hydroxyindoleacetaldehyde <=> Serotonin. Serotonin + H2O + Oxygen <=> 5-Hydroxyindoleacetaldehyde + Ammonia + Hydrogen peroxide (R02908, EC 1.4.3.4). Catalysed by monoamine oxidase: puo_1, puo_2.
  Pantetheine <=> Pantetheine 4'-phosphate. ATP + Pantetheine <=> ADP + Pantetheine 4'-phosphate (R02971, EC 2.7.1.33). Catalysed by type I pantothenate kinase: coaA_1; type III pantothenate kinase: coaX.
  UDP-N-acetylmuramoyl-L-alanine <=> UDP-N-acetylmuramate. ATP + UDP-N-acetylmuramate + L-Alanine <=> ADP + Orthophosphate + UDP-N-acetylmuramoyl-L-alanine (R03193, EC 6.3.2.8). Catalysed by UDP-N-acetylmuramate--alanine ligase: murC (NCTC11293_02819).
  O-Acetyl-L-homoserine <=> L-Cystathionine. O-Acetyl-L-homoserine + L-Cysteine <=> L-Cystathionine + Acetate (R03217, EC 2.5.1.48). Catalysed by cystathionine gamma-synthase: metB.
  4-Trimethylammoniobutanal <=> 4-Trimethylammoniobutanoate. 4-Trimethylammoniobutanal + NAD+ + H2O <=> 4-Trimethylammoniobutanoate + NADH + H+ (R03283, EC 1.2.1.3). Catalysed by aldehyde dehydrogenase (NAD+): NCTC11293_00527, NCTC11293_04149, NCTC11293_06310.
  2-Carboxy-2,5-dihydro-5-oxofuran-2-acetate <=> 2-Oxo-2,3-dihydrofuran-5-acetate. 2-Carboxy-2,5-dihydro-5-oxofuran-2-acetate <=> 2-Oxo-2,3-dihydrofuran-5-acetate + CO2 (R03470, EC 4.1.1.44). Catalysed by 4-carboxymuconolactone decarboxylase: NCTC11293_04152.
  Cyanate <=> Carbamate. Cyanate + H+ + HCO3- <=> CO2 + Carbamate (R03546, EC 4.2.1.104). Catalysed by cyanate lyase: cynS_1 (NCTC11293_00012), cynS_2 (NCTC11293_03665).
  Carbamate <=> Carbamoyl phosphate. ATP + Carbamate <=> ADP + Carbamoyl phosphate (R01395, EC 6.3.5.5). Catalysed by carbamoyl-phosphate synthase small subunit: carA.
  D-Allose 6-phosphate <=> D-Allulose 6-phosphate (R09030, EC 5.3.1.6). Catalysed by ribose 5-phosphate isomerase B: rpiB.
  L-Selenocysteine <=> L-Alanine + Hydrogen selenide. L-Selenocysteine + Reduced acceptor <=> Hydrogen selenide + L-Alanine + Acceptor (R03599, EC 4.4.1.16). Catalysed by cysteine desulfurase / selenocysteine lyase: csd_1 (NCTC11293_03585), csd_2 (NCTC11293_03852), csd_3 (NCTC11293_04891), csd_4 (NCTC11293_06262).
  Aminoacetone <=> Methylglyoxal. Aminoacetone + H2O + Oxygen <=> Methylglyoxal + Ammonia + Hydrogen peroxide (R02529, EC 1.4.3.4). Catalysed by monoamine oxidase: puo_1, puo_2.
  Phylloquinone <=> Phylloquinol. Phylloquinone + NADH + H+ <=> Phylloquinol + NAD+ (R03816, EC 1.6.5.2). Catalysed by NAD(P)H dehydrogenase (quinone): kefF_1, kefF_2; NAD(P)H dehydrogenase (quinone): qorB_1, qorB_2.
  Glutaminyl-tRNA <=> L-Glutamyl-tRNA(Gln). Glutaminyl-tRNA + L-Glutamate + Orthophosphate + ADP <=> L-Glutamyl-tRNA(Gln) + L-Glutamine + ATP + H2O (R03905, EC 6.3.5.7). Catalysed by aspartyl-tRNA(Asn)/glutamyl-tRNA(Gln) amidotransferase subunit B: gatB (NCTC11293_05481); aspartyl-tRNA(Asn)/glutamyl-tRNA(Gln) amidotransferase subunit C: gatC (NCTC11293_05506).
  3-Hydroxyisovaleryl-CoA <=> 3-Methylcrotonyl-CoA. 3-Hydroxyisovaleryl-CoA <=> 3-Methylcrotonyl-CoA + H2O (R04137, EC 4.2.1.17). Catalysed by enoyl-CoA hydratase: echA8_4, echA8_6, NCTC11293_05574; 3-hydroxyacyl-CoA dehydrogenase / enoyl-CoA hydratase / 3-hydroxybutyryl-CoA epimerase: fadB_1, fadJ.
  (2S,3S)-3-Hydroxy-2-methylbutanoyl-CoA <=> 2-Methylacetoacetyl-CoA. (2S,3S)-3-Hydroxy-2-methylbutanoyl-CoA + NAD+ <=> 2-Methylacetoacetyl-CoA + NADH + H+ (R04203, EC 1.1.1.35). Catalysed by 3-hydroxyacyl-CoA dehydrogenase: paaH_2; 3-hydroxyacyl-CoA dehydrogenase / enoyl-CoA hydratase / 3-hydroxybutyryl-CoA epimerase: fadB_1, fadJ.
  (2S,3S)-3-Hydroxy-2-methylbutanoyl-CoA <=> 2-Methylbut-2-enoyl-CoA. (2S,3S)-3-Hydroxy-2-methylbutanoyl-CoA <=> 2-Methylbut-2-enoyl-CoA + H2O (R04204, EC 4.2.1.17). Catalysed by enoyl-CoA hydratase: echA8_4, echA8_6, NCTC11293_05574; 3-hydroxyacyl-CoA dehydrogenase / enoyl-CoA hydratase / 3-hydroxybutyryl-CoA epimerase: fadB_1, fadJ.
  2-Methylbut-2-enoyl-CoA <=> (S)-2-Methylbutanoyl-CoA. (S)-2-Methylbutanoyl-CoA + Acceptor <=> 2-Methylbut-2-enoyl-CoA + Reduced acceptor (R03172, EC 1.3.8.5, 1.3.8.7). Catalysed by acyl-CoA dehydrogenase: NCTC11293_00312, bbsG_1, bbsG_3, NCTC11293_02470, NCTC11293_02926, bbsG_4, NCTC11293_03179, bbsG_5, NCTC11293_04096, NCTC11293_04180, bbsG_6, NCTC11293_05260, NCTC11293_05727; short-chain 2-methylacyl-CoA dehydrogenase: NCTC11293_06426.
  4-Hydroxyphenylethanol <=> 4-Hydroxyphenylacetaldehyde. 4-Hydroxyphenylethanol + NAD+ <=> 4-Hydroxyphenylacetaldehyde + NADH + H+ (R04304, EC 1.1.1.90). Catalysed by aryl-alcohol dehydrogenase: xylB.
  3-(3-Hydroxyphenyl)propanoic acid <=> 3-(2,3-Dihydroxyphenyl)propanoate. 3-(3-Hydroxyphenyl)propanoic acid + Oxygen + NADH + H+ <=> 3-(2,3-Dihydroxyphenyl)propanoate + H2O + NAD+ (R06786, EC 1.14.13.127). Catalysed by 3-(3-hydroxy-phenyl)propionate hydroxylase: mhpA.
  Phenylpropanoate <=> cis-3-(Carboxy-ethyl)-3,5-cyclo-hexadiene-1,2-diol. Phenylpropanoate + Oxygen + NADH + H+ <=> cis-3-(Carboxy-ethyl)-3,5-cyclo-hexadiene-1,2-diol + NAD+ (R06782, EC 1.14.12.19). Catalysed by 3-phenylpropionate/trans-cinnamate dioxygenase ferredoxin reductase component: andAa, bedA, camA.
  5-Hydroxyindoleacetaldehyde <=> 5-Hydroxyindoleacetate. 5-Hydroxyindoleacetaldehyde + NAD+ + H2O <=> 5-Hydroxyindoleacetate + H+ + NADH (R04903, EC 1.2.1.3). Catalysed by aldehyde dehydrogenase (NAD+): NCTC11293_00527, NCTC11293_04149, NCTC11293_06310.
  5-Hydroxykynurenamine <=> 4,6-Dihydroxyquinoline. 5-Hydroxykynurenamine + H2O + Oxygen <=> 4,6-Dihydroxyquinoline + Ammonia + Hydrogen peroxide + H2O (R04908, EC 1.4.3.4). Catalysed by monoamine oxidase: puo_1, puo_2.
  L-Selenocysteine <=> L-Selenocystathionine. O-Phosphorylhomoserine + L-Selenocysteine <=> L-Selenocystathionine + Orthophosphate (R04944, EC 2.5.1.48). Catalysed by cystathionine gamma-synthase: metB.
  Selenohomocysteine <=> L-Selenomethionine. Selenohomocysteine + 5-Methyltetrahydropteroyltri-L-glutamate <=> L-Selenomethionine + Tetrahydropteroyltri-L-glutamate (R09365, EC 2.1.1.13, 2.1.1.14). Catalysed by 5-methyltetrahydrofolate--homocysteine methyltransferase: metH; 5-methyltetrahydropteroyltriglutamate--homocysteine methyltransferase: metE_1, metE_2.
  L-Selenomethionine <=> Selenomethionyl-tRNA(Met). ATP + L-Selenomethionine + tRNA(Met) <=> AMP + Diphosphate + Selenomethionyl-tRNA(Met) (R04773, EC 6.1.1.10). Catalysed by methionyl-tRNA synthetase: metG (NCTC11293_06283).
  L-Selenocysteine <=> L-Selenocystathionine. O-Succinyl-L-homoserine + L-Selenocysteine <=> L-Selenocystathionine + Succinate (R04946, EC 2.5.1.48). Catalysed by cystathionine gamma-synthase: metB.
  trans-3-Chloroacrylic acid <=> trans-3-Chloroallyl aldehyde. trans-3-Chloroallyl aldehyde + H2O <=> trans-3-Chloroacrylic acid + 2 H+ (R05237, EC 1.2.1.3). Catalysed by aldehyde dehydrogenase (NAD+): NCTC11293_00527, NCTC11293_04149, NCTC11293_06310.
  trans-3-Chloroallyl aldehyde <=> trans-3-Chloro-2-propene-1-ol. trans-3-Chloro-2-propene-1-ol + NAD+ <=> trans-3-Chloroallyl aldehyde + NADH + H+ (R05233, EC 1.1.1.1). Catalysed by alcohol dehydrogenase: NCTC11293_05233; S-(hydroxymethyl)glutathione dehydrogenase / alcohol dehydrogenase: frmA, NCTC11293_03482, flhA; alcohol dehydrogenase, propanol-preferring: adh_1, adh_2, adhT_2.
  trans-3-Chloro-2-propene-1-ol <=> trans-1,3-Dichloropropene. trans-1,3-Dichloropropene + H2O <=> trans-3-Chloro-2-propene-1-ol + Hydrochloric acid (R05367, EC 3.8.1.5). Catalysed by haloalkane dehalogenase: dhaA_1 (NCTC11293_00425).
  cis-3-Chloroacrylic acid <=> cis-3-Chloroallyl aldehyde. cis-3-Chloroallyl aldehyde + H2O <=> cis-3-Chloroacrylic acid + 2 H+ (R05238, EC 1.2.1.3). Catalysed by aldehyde dehydrogenase (NAD+): NCTC11293_00527, NCTC11293_04149, NCTC11293_06310.
  cis-3-Chloroallyl aldehyde <=> cis-3-Chloro-2-propene-1-ol. cis-3-Chloro-2-propene-1-ol + NAD+ <=> cis-3-Chloroallyl aldehyde + NADH + H+ (R05234, EC 1.1.1.1). Catalysed by alcohol dehydrogenase: NCTC11293_05233; S-(hydroxymethyl)glutathione dehydrogenase / alcohol dehydrogenase: frmA, NCTC11293_03482, flhA; alcohol dehydrogenase, propanol-preferring: adh_1, adh_2, adhT_2.
  cis-3-Chloro-2-propene-1-ol <=> cis-1,3-Dichloropropene. cis-1,3-Dichloropropene + H2O <=> cis-3-Chloro-2-propene-1-ol + Hydrochloric acid (R05368, EC 3.8.1.5). Catalysed by haloalkane dehalogenase: dhaA_1.
  Chloroacetic acid <=> Chloroacetaldehyde. Chloroacetaldehyde + NAD+ + H2O <=> Chloroacetic acid + NADH + H+ (R05286, EC 1.2.1.3). Catalysed by aldehyde dehydrogenase (NAD+): NCTC11293_00527, NCTC11293_04149, NCTC11293_06310.
  2-Chloroethanol <=> 1,2-Dichloroethane. 1,2-Dichloroethane + H2O <=> 2-Chloroethanol + Hydrochloric acid (R05284, EC 3.8.1.5). Catalysed by haloalkane dehalogenase: dhaA_1.
  2-Chloromaleylacetate <=> 2-Maleylacetate. 2-Chloromaleylacetate + NADH <=> 2-Maleylacetate + NAD+ + Cl- (R05355, EC 1.3.1.32). Catalysed by maleylacetate reductase: tfdF.
  cis-2-Chloro-4-carboxymethylenebut-2-en-1,4-olide <=> 2-Chloromaleylacetate. cis-2-Chloro-4-carboxymethylenebut-2-en-1,4-olide + H2O <=> 2-Chloromaleylacetate (R05511, EC 3.1.1.45). Catalysed by carboxymethylenebutenolidase: NCTC11293_00973, clcD.
  Biuret <=> Urea-1-carboxylate. Biuret + H2O <=> Urea-1-carboxylate + Ammonia (R05563, EC 3.5.1.84). Catalysed by biuret amidohydrolase: NCTC11293_01486.
  Cobalt-precorrin 3 <=> Cobalt-precorrin 4. Cobalt-precorrin 3 + S-Adenosyl-L-methionine <=> Cobalt-precorrin 4 + S-Adenosyl-L-homocysteine (R05809, EC 2.1.1.131). Catalysed by precorrin-2 C20-methyltransferase / precorrin-3B C17-methyltransferase: cobI.
  4-Fluoromuconolactone <=> 2-Maleylacetate. 4-Fluoromuconolactone + H2O <=> 2-Maleylacetate + Hydrofluoric acid (R08121, EC 3.1.1.45). Catalysed by carboxymethylenebutenolidase: NCTC11293_00973, clcD.
  Linamarin <=> Acetone cyanohydrin. Linamarin + H2O <=> Acetone cyanohydrin + beta-D-Glucose (R10040, EC 3.2.1.21). Catalysed by beta-glucosidase: bglB; beta-glucosidase: bglA_1, bglA_2.
  (S)-2-Aminobutanoate <=> 2-Oxobutanoate. (S)-2-Aminobutanoate + 2-Oxoglutarate <=> 2-Oxobutanoate + L-Glutamate (R10991, EC 2.6.1.42). Catalysed by branched-chain amino acid aminotransferase: ilvE.
  (S)-2-Aminobutanoate <=> gamma-L-Glutamyl-L-2-aminobutyrate. ATP + L-Glutamate + (S)-2-Aminobutanoate <=> ADP + Orthophosphate + gamma-L-Glutamyl-L-2-aminobutyrate (R10993, EC 6.3.2.2). Catalysed by glutamate---cysteine ligase: gshA.
  Triacylated phosphatidyl-myo-inositol tetramannoside <=> Triacylated phosphatidyl-myo-inositol pentamannoside. beta-D-Mannosylphosphodecaprenol + Triacylated phosphatidyl-myo-inositol tetramannoside <=> Decaprenol phosphate + Triacylated phosphatidyl-myo-inositol pentamannoside (R11997, EC 2.4.1.-). Catalysed by alpha-1,2-mannosyltransferase: pimE_2 (NCTC11293_06089).
  Bilirubin <=> Biliverdin. Bilirubin + Oxidised coenzyme F420-(gamma-Glu)n <=> Biliverdin + Reduced coenzyme F420-(gamma-Glu)n (R12481, EC 1.3.98.-). Catalysed by F420H(2)-dependent biliverdin reductase: NCTC11293_04438.
  Daidzin <=> Daidzein. Daidzin + H2O <=> Daidzein + beta-D-Glucose (R13051, EC 3.2.1.21). Catalysed by beta-glucosidase: bglB; beta-glucosidase: bglA_1, bglA_2.
  Acyl-[acyl-carrier protein] + Malonyl-[acyl-carrier protein] <=> 3-Oxoacyl-[acyl-carrier protein] + CO2 + Acyl-carrier protein (R02768, EC 2.3.1.179). Catalysed by 3-oxoacyl-[acyl-carrier-protein] synthase II: kasB.
  1,3,4,6-Tetrachloro-1,4-cyclohexadiene + H2O <=> 2,4,5-Trichloro-2,5-cyclohexadiene-1-ol + Hydrochloric acid (R05369, EC 3.8.1.5). Catalysed by haloalkane dehalogenase: dhaA_1.
  2,4,5-Trichloro-2,5-cyclohexadiene-1-ol + H2O <=> 2,5-Dichloro-2,5-cyclohexadiene-1,4-diol + Hydrochloric acid (R05370, EC 3.8.1.5). Catalysed by haloalkane dehalogenase: dhaA_1.

## Other genes on the map
  NCTC11293_04582: Fatty acid desaturase [K00507; EC 1.14.19.1]
  ksi_1 (NCTC11293_01280): Steroid Delta-isomerase [K01822; EC 5.3.3.1]
  ksi_2 (NCTC11293_04403): Steroid Delta-isomerase [K01822; EC 5.3.3.1]
  atpB (NCTC11293_01944): F-ATPase subunit 6 [K02108]
  atpF (NCTC11293_01946): F-type ATPase subunit b [K02109]
  atpE (NCTC11293_01945): Lipid-binding protein [K02110]
  atpA (NCTC11293_01948): ATP synthase subunit alpha [K02111; EC 7.1.2.2, 7.2.2.1]
  atpD (NCTC11293_01950): ATP synthase subunit beta [K02112; EC 7.1.2.2, 7.2.2.1]
  atpH (NCTC11293_01947): F-type ATPase subunit delta [K02113]
  atpC (NCTC11293_01951): F-ATPase epsilon subunit [K02114]
  atpG (NCTC11293_01949): F-ATPase gamma subunit [K02115]
  ctaD_1 (NCTC11293_04720): Cytochrome c oxidase subunit 1 [K02274; EC 7.1.1.9]
  ctaD_3 (NCTC11293_05581): Cytochrome c oxidase subunit 1 [K02274; EC 7.1.1.9]
  ctaC (NCTC11293_02755): Cytochrome c oxidase subunit 2 precursor [K02275; EC 7.1.1.9]
  ctaE (NCTC11293_02775): Cytochrome c oxidase subunit 3 [K02276; EC 7.1.1.9]
  ftsI (NCTC11293_02812): Peptidoglycan synthase FtsI precursor [K03587; EC 3.4.16.4]
  yjlD_1 (NCTC11293_00250): NADH dehydrogenase-like protein yjlD [K03885; EC 1.6.5.9]
  yjlD_2 (NCTC11293_01492): NADH dehydrogenase-like protein yjlD [K03885; EC 1.6.5.9]
  yjlD_3 (NCTC11293_01578): NADH dehydrogenase-like protein yjlD [K03885; EC 1.6.5.9]
  ndh_1 (NCTC11293_02529): NADH dehydrogenase [K03885; EC 1.6.5.9]
  NCTC11293_03102: NADH dehydrogenase-like protein SAV0941 [K03885; EC 1.6.5.9]
  NCTC11293_04570: NADH dehydrogenase-like protein SAV0941 [K03885; EC 1.6.5.9]
  ndh_2 (NCTC11293_05043): NADH dehydrogenase [K03885; EC 1.6.5.9]
  ndh_3 (NCTC11293_05553): NADH dehydrogenase [K03885; EC 1.6.5.9]
  ndh_4 (NCTC11293_06063): NADH dehydrogenase [K03885; EC 1.6.5.9]
  qcrC (NCTC11293_02776): Cytochrome bc1 complex cytochrome c subunit [K03889; EC 7.1.1.8]
  aioB (NCTC11293_02777): Arsenite oxidase subunit AioB precursor [K03890; EC 7.1.1.8]
  petB (NCTC11293_02778): Cytochrome b6 [K03891; EC 7.1.1.8]
  pbpA_1 (NCTC11293_00788): Penicillin-binding protein A [K05364]
  dacB_2 (NCTC11293_01784): D-alanyl-D-alanine carboxypeptidase dacB precursor [K07258; EC 3.4.16.4]
  NCTC11293_02704: D-alanyl-D-alanine carboxypeptidase precursor [K07258; EC 3.4.16.4]
  dacB_1 (NCTC11293_01140): D-alanyl-D-alanine carboxypeptidase dacB precursor [K07259; EC 3.4.16.4, 3.4.21.-]
  NCTC11293_04494: D-alanyl-D-alanine carboxypeptidase [K07260; EC 3.4.17.14]
  aftA (NCTC11293_00939): Arabinofuranosyltransferase AftA [K13686; EC 2.4.2.46]
  NCTC11293_00916: Uncharacterised protein [K13687; EC 2.4.2.-]
  desA3_1 (NCTC11293_02169): Stearoyl-CoA 9-desaturase [K22769; EC 1.14.19.-]
  desA3_3 (NCTC11293_05906): Stearoyl-CoA 9-desaturase [K22769; EC 1.14.19.-]
  desA3_4 (NCTC11293_05907): Stearoyl-CoA 9-desaturase [K22769; EC 1.14.19.-]
  NCTC11293_02168: Stearoyl-CoA 9-desaturase electron transfer partner [K22770]
  NCTC11293_05905: Stearoyl-CoA 9-desaturase electron transfer partner [K22770]
  tdh_2 (NCTC11293_04007): L-threonine 3-dehydrogenase [K22969; EC 1.1.1.47]
  ctaF (NCTC11293_02756): Cytochrome c oxidase polypeptide 4 [K27109; EC 7.1.1.9]
  msrR_3 (NCTC11293_05943): cell wall biosynthesis protein [K27775]

## Modules complete in this genome
  Valine/isoleucine biosynthesis, pyruvate => valine / 2-oxobutanoate => isoleucine (M00019)
  Serine biosynthesis, glycerate-3P => serine (M00020)
  Tetrahydrofolate biosynthesis, GTP => THF (M00126)
  C10-C20 isoprenoid biosynthesis, bacteria (M00364)
  C10-C20 isoprenoid biosynthesis, archaea (M00365)
  Histidine biosynthesis, PRPP => histidine (M00026)
  Ornithine biosynthesis, glutamate => ornithine (M00028)
  Methionine degradation (M00035)
  De novo purine biosynthesis, PRPP + glutamine => IMP (M00048)
  Adenine ribonucleotide biosynthesis, IMP => ADP,ATP (M00049)
  Guanine ribonucleotide biosynthesis, IMP => GDP,GTP (M00050)
  Pyrimidine ribonucleotide biosynthesis, UMP => UDP/UTP,CDP/CTP (M00052)
  Polyamine biosynthesis, arginine => ornithine => putrescine (M00134)
  Ectoine biosynthesis, aspartate => ectoine (M00033)
  Deoxyribonucleotide biosynthesis, ADP/GDP/CDP/UDP => dATP/dGTP/dCTP/dUTP (M00053)
  beta-Oxidation, acyl-CoA synthesis (M00086)
  Histidine degradation, histidine => N-formiminoglutamate => glutamate (M00045)
  Succinate dehydrogenase, prokaryotes (M00149)
  Citrate cycle, first carbon oxidation, oxaloacetate => 2-oxoglutarate (M00010)
  Citrate cycle, second carbon oxidation, 2-oxoglutarate => oxaloacetate (M00011)
  Glyoxylate cycle (M00012)
  Glycolysis, core module involving three-carbon compounds (M00002)
  Gluconeogenesis, oxaloacetate => fructose-6P (M00003)
  Pentose phosphate pathway (Pentose phosphate cycle) (M00004)
  PRPP biosynthesis, ribose-5P => PRPP (M00005)
  Pentose phosphate pathway, oxidative phase, glucose-6P => ribulose-5P (M00006)
  Glycolysis (Embden-Meyerhof pathway), glucose => pyruvate (M00001)
  NAD biosynthesis, aspartate => quinolinate => NAD (M00115)
  Pantothenate biosynthesis, valine/L-aspartate => pantothenate (M00119)
  Pentose phosphate pathway, non-oxidative phase, fructose-6P => ribose-5P (M00007)
  Citrate cycle (TCA cycle, Krebs cycle) (M00009)
  Proline biosynthesis, glutamate => proline (M00015)
  Lysine biosynthesis, succinyl-DAP pathway, aspartate => lysine (M00016)
  Threonine biosynthesis, aspartate => homoserine => threonine (M00018)
  Coenzyme A biosynthesis, pantothenate => CoA (M00120)
  Heme biosynthesis, plants and bacteria, glutamate => heme (M00121)
  Cobalamin biosynthesis, cobyrinate a,c-diamide => cobalamin (M00122)
  Biotin biosynthesis, pimeloyl-ACP/CoA => biotin (M00123)
  C5 isoprenoid biosynthesis, mevalonate pathway (M00095)
  C5 isoprenoid biosynthesis, non-mevalonate pathway (M00096)
  Lycopene biosynthesis, geranylgeranyl-PP => lycopene (M00097)
  Acylglycerol degradation (M00098)
  Propanoyl-CoA metabolism, propanoyl-CoA => succinyl-CoA (M00741)
  Assimilatory sulfate reduction, sulfate => H2S (M00176)
  Purine degradation, xanthine => urea (M00546)
  Cytochrome bc1 complex respiratory unit (M00151)
  Cytochrome c oxidase, prokaryotes (M00155)
  UDP-Glc biosynthesis, Glc => UDP-Glc (M00549)
  Glycine cleavage system (M00621)
  Dissimilatory nitrate reduction, nitrate => ammonia (M00530)
  Isoleucine biosynthesis, threonine => 2-oxobutanoate => isoleucine (M00570)
  F-type ATPase, prokaryotes and chloroplasts (M00157)
  Phosphate acetyltransferase-acetate kinase pathway, acetyl-CoA => acetate (M00579)
  Leucine biosynthesis, 2-oxoisovalerate => 2-oxoisocaproate (M00432)
  Fatty acid biosynthesis, initiation (M00082)
  Fatty acid biosynthesis, elongation (M00083)
  CAM (Crassulacean acid metabolism), dark (M00168)
  Pyruvate oxidation, pyruvate => acetyl-CoA (M00307)
  beta-Oxidation (M00087)
  Phosphatidylethanolamine (PE) biosynthesis, PA => PS => PE (M00093)
  Reductive pentose phosphate cycle (Calvin cycle) (M00165)
  Arginine biosynthesis, ornithine => arginine (M00844)
  Siroheme biosynthesis, glutamyl-tRNA => siroheme (M00846)
  dTDP-L-Rha biosynthesis, Glc-1P => dTDP-L-Rha (M00793)
  Glycogen biosynthesis, glucose-1P => glycogen/starch (M00854)
  Lipoic acid biosynthesis, plants and bacteria, octanoyl-ACP => dihydrolipoyl-E2/H (M00881)
  Pyrimidine deoxyribonucleotide biosynthesis, UDP => dTTP (M00938)
  Proline degradation, proline => glutamate (M00970)
  Guanine ribonucleotide degradation, GMP => Urate (M00959)
  Heme biosynthesis, bacteria, glutamyl-tRNA => coproporphyrin III => heme (M00926)
  UDP-GlcNAc biosynthesis, prokaryotes, Fru-6P => UDP-GlcNAc (M00909)
  Adenine ribonucleotide degradation, AMP => Urate (M00958)
  Pyridoxal phosphate biosynthesis, R5P + glyceraldehyde-3P + glutamine => pyridoxal-P (M00916)
  UDP-MurNAc biosynthesis, Fru-6P => UDP-MurNAc (M00995)
  Galactofuranan biosynthesis, decaprenyl phosphate + UDP-GlcNAc (+ dTDP-Rha/UDP-Galf) => GL-5 (M00888)
  UDP-Galf biosynthesis, UDP-Glc => UDP-Galf (M01004)
  Zeaxanthin biosynthesis, lycopene => beta-carotene => zeaxanthin (M01045)
  Meromycolic acid biosynthesis, initiation and elongation FAS II (KasA) (M00885)
  Methylcitrate cycle (M00982)
  GDP-Man biosynthesis, Fru-6P => GDP-Man (M01000)

## Related pathways
  Glycolysis / Gluconeogenesis; Citrate cycle (TCA cycle); Pentose phosphate pathway; Pentose and glucuronate interconversions; Fructose and mannose metabolism; Galactose metabolism; Ascorbate and aldarate metabolism; Fatty acid biosynthesis; Fatty acid elongation; Fatty acid degradation; Steroid biosynthesis; Secondary bile acid biosynthesis; Ubiquinone and other terpenoid-quinone biosynthesis; Oxidative phosphorylation; Arginine biosynthesis; Purine metabolism; Pyrimidine metabolism; Alanine, aspartate and glutamate metabolism; Glycine, serine and threonine metabolism; Monobactam biosynthesis; Cysteine and methionine metabolism; Valine, leucine and isoleucine degradation; Valine, leucine and isoleucine biosynthesis; Lysine biosynthesis; Lysine degradation; Arginine and proline metabolism; Carbapenem biosynthesis; Histidine metabolism; Tyrosine metabolism; Phenylalanine metabolism; Chlorocyclohexane and chlorobenzene degradation; Benzoate degradation; Fluorobenzoate degradation; Tryptophan metabolism; Phenylalanine, tyrosine and tryptophan biosynthesis; Novobiocin biosynthesis; beta-Alanine metabolism; Taurine and hypotaurine metabolism; Selenocompound metabolism; Cyanoamino acid metabolism; D-Amino acid metabolism; Glutathione metabolism; Starch and sucrose metabolism; Other types of O-glycan biosynthesis; Mannose type O-glycan biosynthesis; Amino sugar and nucleotide sugar metabolism; Streptomycin biosynthesis; Polyketide sugar unit biosynthesis; Acarbose and validamycin biosynthesis; O-Antigen nucleotide sugar biosynthesis; O-Antigen repeat unit biosynthesis; Exopolysaccharide biosynthesis; Peptidoglycan biosynthesis; Teichoic acid biosynthesis; Glycerolipid metabolism; Inositol phosphate metabolism; Glycerophospholipid metabolism; alpha-Linolenic acid metabolism; Sphingolipid metabolism; Pyruvate metabolism; Dioxin degradation; Xylene degradation; Toluene degradation; Chloroalkane and chloroalkene degradation; Naphthalene degradation; Aminobenzoate degradation; Glyoxylate and dicarboxylate metabolism; Propanoate metabolism; Styrene degradation; Butanoate metabolism; C5-Branched dibasic acid metabolism; One carbon pool by folate; Methane metabolism; Carbon fixation by Calvin cycle; Other carbon fixation pathways; Thiamine metabolism; Riboflavin metabolism; Vitamin B6 metabolism; Nicotinate and nicotinamide metabolism; Pantothenate and CoA biosynthesis; Biotin metabolism; Lipoic acid metabolism; Folate biosynthesis; Atrazine degradation; Porphyrin metabolism; Terpenoid backbone biosynthesis; Limonene degradation; Carotenoid biosynthesis; Pinene, camphor and geraniol degradation; Nitrogen metabolism; Sulfur metabolism; Caprolactam degradation; Degradation of flavonoids; Steroid degradation; Biosynthesis of various plant secondary metabolites; Biosynthesis of unsaturated fatty acids; Biosynthesis of siderophore group nonribosomal peptides; Biosynthesis of vancomycin group antibiotics; Biosynthesis of type II polyketide backbone; Biosynthesis of type II polyketide products; Biosynthesis of enediyne antibiotics
